Histidine metabolism in Campylobacter coli 317 04
Subsystem of AGORA2 Campylobacter coli 317 04, a genome-scale metabolic model of Campylobacter coli 317 04, version 2.01. It holds 15 reactions and 14 genes.

1. ATP phosphoribosyltransferase, EC 2.4.2.17
   ATP + 5-Phospho-alpha-D-ribose 1-diphosphate -> Diphosphate + 1-(5-Phosphoribosyl)-ATP  (cytosol)
   Genes: 887300.3.274_1.peg

2. phosphoribosyl-ATP pyrophosphatase, EC 3.6.1.31
   H2O + 1-(5-Phosphoribosyl)-ATP -> H+ + Diphosphate + 1-(5-Phosphoribosyl)-AMP  (cytosol)
   Genes: 887300.3.267_5_4.peg

3. phosphoribosyl-AMP cyclohydrolase, EC 3.5.4.19
   H2O + 1-(5-Phosphoribosyl)-AMP -> 1-(5-Phosphoribosyl)-5-[(5-phosphoribosylamino)methylideneamino]imidazole-4-carboxamide  (cytosol)
   Genes: 887300.3.267_5_4.peg

4. 1-(5-phosphoribosyl)-5-[(5-phosphoribosylamino)methylideneamino)imidazole-4-carboxamide isomerase, EC 5.3.1.16
   1-(5-Phosphoribosyl)-5-[(5-phosphoribosylamino)methylideneamino]imidazole-4-carboxamide <-> 5-[(5-phospho-1-deoxyribulos-1-ylamino)methylideneamino]-1-(5-phosphoribosyl)imidazole-4-carboxamide  (cytosol)
   Genes: 887300.3.270_6.peg

5. Imidazole-glycerol-3-phosphate synthase, EC 2.4.2.-
   L-glutamine + 5-[(5-phospho-1-deoxyribulos-1-ylamino)methylideneamino]-1-(5-phosphoribosyl)imidazole-4-carboxamide -> 5-Amino-1-(5-Phospho-D-ribosyl)imidazole-4-carboxamide + D-erythro-1-(Imidazol-4-yl)glycerol 3-phosphate + L-glutamate + H+  (cytosol)
   Genes: 887300.3.1764_7.peg or 887300.3.271_7.peg

6. imidazoleglycerol-phosphate dehydratase, EC 4.2.1.19
   D-erythro-1-(Imidazol-4-yl)glycerol 3-phosphate -> H2O + 3-(Imidazol-4-yl)-2-oxopropyl phosphate  (cytosol)
   Genes: 887300.3.272_11_8.peg

7. Histidinol-phosphate aminotransferase (EC 2.6.1.9)
   2-Oxoglutarate + L-Histidinol phosphate <-> L-glutamate + 3-(Imidazol-4-yl)-2-oxopropyl phosphate  (cytosol)
   Genes: 887300.3.49_9.peg

8. formimidoylglutamase, EC 3.5.3.8
   N-Formimidoyl-L-glutamate + H2O + H+ -> Formamide + L-glutamate  (cytosol)
   Genes: CCO71_RS07385

9. histidinol-phosphatase, EC 3.1.3.15
   H2O + L-Histidinol phosphate -> L-Histidinol + phosphate  (cytosol)
   Genes: 887300.3.272_11_8.peg

10. histidinol dehydrogenase, EC 1.1.1.23
   H2O + L-Histidinol + 2 NAD+ -> 3 H+ + L-histidine + 2 NADH  (cytosol)
   Genes: 887300.3.273_15.peg

11. L-histidinol:NAD+ oxidoreductase
   L-Histidinol + NAD+ <-> H+ + L-Histidinal + NADH  (cytosol)
   Genes: (CCO71_RS01340 or WP_002789750.1) or (WP_002789750.1 or CCO71_RS01340)

12. L-histidinal:NAD+ oxidoreductase
   H2O + L-Histidinal + NAD+ -> 2 H+ + L-histidine + NADH  (cytosol)
   Genes: (CCO71_RS01340 or WP_002789750.1) or (WP_002789750.1 or CCO71_RS01340)

13. Imidazole Acetaldeyde Dehydrogenase, EC 1.2.1.3
   H2O + imidazole-4-acetaldehyde + NAD+ -> 2 H+ + imidazol-4-ylacetate + NADH  (cytosol)
   Genes: WP_002825109.1

14. iad[c] amidohydrolase, EC 3.5.1.4
   H2O + Indole-3-acetamide -> indole-3-acetate + Ammonium  (cytosol)
   Genes: CCO71_RS07360

15. N-Formyl-L-aspartate amidohydrolase
   H2O + N-Formyl-L-aspartate <-> L-aspartate + Formate  (cytosol)
   Genes: CCO71_RS01525